8-amino-7-oxononanoate biosynthesis IV in an organism or community that the file does not name
Subsystem of BH (cumbof/muODE), a genome-scale metabolic model of an organism or community that the file does not name. It holds 58 reactions and 2 genes.

1. Dodecanoyl-[acyl-carrier protein]:malonyl-CoA C-acyltransferase(decarboxylating, oxoacyl- and enoyl-reducing), EC 1.3.1.9
   H+ + NADH + (2E)-Dodecenoyl-[acp] => NAD + Dodecanoyl-ACP  (cytosol)
   Genes: CP136423_1_1333

2. (3R)-3-Hydroxybutanoyl-[acyl-carrier-protein] hydro-lyase, EC 4.2.1.59
   (R)-3-Hydroxybutanoyl-[acyl-carrier protein] => H2O + But-2-enoyl-[acyl-carrier protein]  (cytosol)

3. Butyryl-[acyl-carrier protein]:malonyl-CoA C-acyltransferase(decarboxylating, oxoacyl- and enoyl-reducing), EC 1.3.1.9
   H+ + NADH + But-2-enoyl-[acyl-carrier protein] => NAD + Butyryl-ACP  (cytosol)
   Genes: CP136423_1_1333

4. 3-hydroxyacyl-[acyl-carrier-protein] dehydratase (n-C4:0), EC 4.2.1.59
   (R)-3-Hydroxyacyl-[acyl-carrier protein] <=> H2O + But-2-enoyl-[acyl-carrier protein]  (cytosol)

5. (3R)-3-Hydroxybutanoyl-[acyl-carrier-protein] hydro-lyase, EC 2.3.1.85, 2.3.1.86
   D-3-Hydroxyhexanoyl-[acp] <=> H2O + (2E)-Hexenoyl-[acp]  (cytosol)
   Genes: CP136423_1_2054

6. Hexanoyl-[acyl-carrier protein]:malonyl-CoA C-acyltransferase(decarboxylating, oxoacyl- and enoyl-reducing), EC 1.3.1.9
   H+ + NADH + (2E)-Hexenoyl-[acp] => NAD + Hexanoyl-ACP  (cytosol)
   Genes: CP136423_1_1333

7. (3R)-3-Hydroxypalmitoyl-[acyl-carrier-protein] hydro-lyase, EC 2.3.1.85, 2.3.1.86
   R-3-hydroxypalmitoyl-acyl-carrierprotein- <=> H2O + (2E)-Hexadecenoyl-[acp]  (cytosol)
   Genes: CP136423_1_2054

8. Hexadecanoyl-[acyl-carrier protein]:malonyl-CoA C-acyltransferase(decarboxylating, oxoacyl- and enoyl-reducing), EC 1.3.1.9
   H+ + NADH + (2E)-Hexadecenoyl-[acp] => NAD + hexadecanoyl-acp  (cytosol)
   Genes: CP136423_1_1333

9. trans hexadecenoyl-[acp] reductase, EC 1.3.1.9
   H+ + NADH + (2E)-Hexadecenoyl-[acp] => NAD + Palmitoyl-ACP  (cytosol)
   Genes: CP136423_1_1333

10. (3R)-3-Hydroxybutanoyl-[acyl-carrier-protein] hydro-lyase, EC 2.3.1.85, 2.3.1.86
   (R)-3-Hydroxyoctanoyl-[acyl-carrier protein] => H2O + (2E)-Octenoyl-[acp]  (cytosol)
   Genes: CP136423_1_2054

11. Octanoyl-[acyl-carrier protein]:malonyl-CoA C-acyltransferase(decarboxylating, oxoacyl- and enoyl-reducing), EC 1.3.1.9
   H+ + NADH + (2E)-Octenoyl-[acp] => NAD + Octanoyl-ACP  (cytosol)
   Genes: CP136423_1_1333

12. (3R)-3-Hydroxypalmitoyl-[acyl-carrier-protein] hydro-lyase, EC 2.3.1.85, 2.3.1.86
   HMA <=> H2O + (2E)-Tetradecenoyl-[acp]  (cytosol)
   Genes: CP136423_1_2054

13. Tetradecanoyl-[acyl-carrier protein]:malonyl-CoA C-acyltransferase(decarboxylating, oxoacyl- and enoyl-reducing), EC 1.3.1.9
   H+ + NADH + (2E)-Tetradecenoyl-[acp] => NAD + Myristoyl-ACP  (cytosol)
   Genes: CP136423_1_1333

14. (3R)-3-Hydroxypalmitoyl-[acyl-carrier-protein]:NADP+ oxidoreductase, EC 1.1.1.100
   NADP + R-3-hydroxypalmitoyl-acyl-carrierprotein- <=> H+ + NADPH + 3-oxohexadecanoyl-acp  (cytosol)
   Genes: CP136423_1_2054

15. (3R)-3-Hydroxyhexanoyl-[acyl-carrier-protein]:NADP+ oxidoreductase, EC 1.1.1.100
   NADP + D-3-Hydroxyhexanoyl-[acp] <=> H+ + NADPH + 3-Oxohexanoyl-[acp]  (cytosol)
   Genes: CP136423_1_2054

16. (3R)-3-Hydroxydecanoyl-[acyl-carrier-protein]:NADP+ oxidoreductase, EC 1.1.1.100
   H+ + NADPH + 3-oxodecanoyl-acp => NADP + (R)-3-Hydroxydecanoyl-[acyl-carrier protein]  (cytosol)
   Genes: CP136423_1_2054

17. (3R)-3-Hydroxybutanoyl-[acyl-carrier-protein] hydro-lyase, EC 2.3.1.85, 2.3.1.86
   (R)-3-Hydroxydecanoyl-[acyl-carrier protein] <=> H2O + (2E)-Decenoyl-[acp]  (cytosol)
   Genes: CP136423_1_2054

18. Decanoyl-[acyl-carrier protein]:malonyl-CoA C-acyltransferase(decarboxylating, oxoacyl- and enoyl-reducing), EC 1.3.1.9
   H+ + NADH + (2E)-Decenoyl-[acp] => NAD + Decanoyl-ACP  (cytosol)
   Genes: CP136423_1_1333

19. (3R)-3-Hydroxybutanoyl-[acyl-carrier protein]:NADP+ oxidoreductase, EC 1.1.1.100
   NADP + (R)-3-Hydroxybutanoyl-[acyl-carrier protein] <=> H+ + NADPH + Acetoacetyl-ACP  (cytosol)
   Genes: CP136423_1_2054

20. (3R)-3-Hydroxydodecanoyl-[acyl-carrier-protein]:NADP+ oxidoreductase, EC 1.1.1.100
   NADP + D-3-Hydroxydodecanoyl-[acp] <=> H+ + NADPH + 3-oxododecanoyl-acp  (cytosol)
   Genes: CP136423_1_2054

21. (3R)-3-Hydroxyoctanoyl-[acyl-carrier-protein]:NADP+ oxidoreductase, EC 1.1.1.100
   NADP + (R)-3-Hydroxyoctanoyl-[acyl-carrier protein] <=> H+ + NADPH + 3-oxooctanoyl-acp  (cytosol)
   Genes: CP136423_1_2054

22. (3R)-3-Hydroxytetradecanoyl-[acyl-carrier-protein]:NADP+ oxidoreductase, EC 1.1.1.100
   NADP + HMA <=> H+ + NADPH + 3-oxotetradecanoyl-acp  (cytosol)
   Genes: CP136423_1_2054

23. 4-methyl-3-oxo-hexanoyl-ACP:NADP+ oxidoreductase, EC 1.1.1.100
   H+ + NADPH + 4-methyl-3-oxo-hexanoyl-ACP <=> NADP + 4-methyl-3-hydroxy-hexanoyl-ACP  (cytosol)
   Genes: CP136423_1_2054

24. 6-methyl-3-oxo-octanoyl-ACP:NADP+ oxidoreductase, EC 1.1.1.100
   H+ + NADPH + 6-methyl-3-oxo-octanoyl-ACP <=> NADP + 6-methyl-3-hydroxy-octanoyl-ACP  (cytosol)
   Genes: CP136423_1_2054

25. 8-methyl-3-oxo-decanoyl-ACP:NADP+ oxidoreductase, EC 1.1.1.100
   H+ + NADPH + 8-methyl-3-oxo-decanoyl-ACP <=> NADP + 8-methyl-3-hydroxy-decanoyl-ACP  (cytosol)
   Genes: CP136423_1_2054

26. 10-methyl-3-oxo-dodecanoyl-ACP:NADP+ oxidoreductase, EC 1.1.1.100
   H+ + NADPH + 10-methyl-3-oxo-dodecanoyl-ACP <=> NADP + 10-methyl-3-hydroxy-dodecanoyl-ACP  (cytosol)
   Genes: CP136423_1_2054

27. 12-methyl-3-oxo-tetra-decanoyl-ACP:NADP+ oxidoreductase, EC 1.1.1.100
   H+ + NADPH + 12-methyl-3-oxo-tetra-decanoyl-ACP <=> NADP + 12-methyl-3-hydroxy-tetra-decanoyl-ACP  (cytosol)
   Genes: CP136423_1_2054

28. 14-methyl-3-oxo-hexa-decanoyl-ACP:NADP+ oxidoreductase, EC 1.1.1.100
   H+ + NADPH + 14-methyl-3-oxo-hexa-decanoyl-ACP <=> NADP + 14-methyl-3-hydroxy-hexa-decanoyl-ACP  (cytosol)
   Genes: CP136423_1_2054

29. 5-methyl-3-oxo-hexanoyl-ACP:NADP+ oxidoreductase, EC 1.1.1.100
   H+ + NADPH + 5-methyl-3-oxo-hexanoyl-ACP <=> NADP + 5-methyl-3-hydroxy-hexanoyl-ACP  (cytosol)
   Genes: CP136423_1_2054

30. 7-methyl-3-oxo-octanoyl-ACP:NADP+ oxidoreductase, EC 1.1.1.100
   H+ + NADPH + 7-methyl-3-oxo-octanoyl-ACP <=> NADP + 7-methyl-3-hydroxy-octanoyl-ACP  (cytosol)
   Genes: CP136423_1_2054

31. 9-methyl-3-oxo-decanoyl-ACP:NADP+ oxidoreductase, EC 1.1.1.100
   H+ + NADPH + 9-methyl-3-oxo-decanoyl-ACP <=> NADP + 9-methyl-3-hydroxy-decanoyl-ACP  (cytosol)
   Genes: CP136423_1_2054

32. 11-methyl-3-oxo-dodecanoyl-ACP:NADP+ oxidoreductase, EC 1.1.1.100
   H+ + NADPH + 11-methyl-3-oxo-dodecanoyl-ACP <=> NADP + 11-methyl-3-hydroxy-dodecanoyl-ACP  (cytosol)
   Genes: CP136423_1_2054

33. 13-methyl-3-oxo-tetra-decanoyl-ACP:NADP+ oxidoreductase, EC 1.1.1.100
   H+ + NADPH + 13-methyl-3-oxo-tetra-decanoyl-ACP <=> NADP + 13-methyl-3-hydroxy-tetra-decanoyl-ACP  (cytosol)
   Genes: CP136423_1_2054

34. 15-methyl-3-oxo-hexa-decanoyl-ACP:NADP+ oxidoreductase, EC 1.1.1.100
   H+ + NADPH + 15-methyl-3-oxo-hexa-decanoyl-ACP <=> NADP + 15-methyl-3-hydroxy-hexa-decanoyl-ACP  (cytosol)
   Genes: CP136423_1_2054

35. 4-methyl-3-oxo-pentanoyl-ACP:NADP+ oxidoreductase, EC 1.1.1.100
   H+ + NADPH + 4-methyl-3-oxo-pentanoyl-ACP <=> NADP + 4-methyl-3-hydroxy-pentanoyl-ACP  (cytosol)
   Genes: CP136423_1_2054

36. 6-methyl-3-oxo-heptanoyl-ACP:NADP+ oxidoreductase, EC 1.1.1.100
   H+ + NADPH + 6-methyl-3-oxo-heptanoyl-ACP <=> NADP + 6-methyl-3-hydroxy-heptanoyl-ACP  (cytosol)
   Genes: CP136423_1_2054

37. 8-methyl-3-oxo-nonanoyl-ACP:NADP+ oxidoreductase, EC 1.1.1.100
   H+ + NADPH + 8-methyl-3-oxo-nonanoyl-ACP <=> NADP + 8-methyl-3-hydroxy-nonanoyl-ACP  (cytosol)
   Genes: CP136423_1_2054

38. 10-methyl-3-oxo-undecanoyl-ACP:NADP+ oxidoreductase, EC 1.1.1.100
   H+ + NADPH + 10-methyl-3-oxo-undecanoyl-ACP <=> NADP + 10-methyl-3-hydroxy-undecanoyl-ACP  (cytosol)
   Genes: CP136423_1_2054

39. 12-methyl-3-oxo-tridecanoyl-ACP:NADP+ oxidoreductase, EC 1.1.1.100
   H+ + NADPH + 12-methyl-3-oxo-tridecanoyl-ACP <=> NADP + 12-methyl-3-hydroxy-tridecanoyl-ACP  (cytosol)
   Genes: CP136423_1_2054

40. 14-methyl-3-oxo-pentadecanoyl-ACP:NADP+ oxidoreductase, EC 1.1.1.100
   H+ + NADPH + 14-methyl-3-oxo-pentadecanoyl-ACP <=> NADP + 14-methyl-3-hydroxy-pentadecanoyl-ACP  (cytosol)
   Genes: CP136423_1_2054

41. 3-Hydroxyoctodecanoyl-ACP:NADP+ oxidoreductase, EC 1.1.1.100
   H+ + NADPH + 3-Oxooctodecanoyl-ACP <=> NADP + 3-Hydroxyoctodecanoyl-ACP  (cytosol)
   Genes: CP136423_1_2054

42. acyl-[acyl-carrier-protein]:NAD+ oxidoreductase, EC 1.3.1.9
   H+ + NADH + trans-2,3-Dehydroacyl-[acyl-carrier protein] => NAD + Acyl-[acyl-carrier protein]  (cytosol)
   Genes: CP136423_1_1333

43. (3R)-3-Hydroxypalmitoyl-[acyl-carrier protein] hydro-lyase, EC 4.2.1.59
   R-3-hydroxypalmitoyl-acyl-carrierprotein- <=> H2O + 2-Hexadecenoyl-[acyl-carrier protein]  (cytosol)

44. rxn07579, EC 1.3.1.9
   H+ + NADH + (2E)-Octadecenoyl-[acp] => NAD + Stearoyl-[acyl-carrier protein]  (cytosol)
   Genes: CP136423_1_1333

45. 3-oxoacyl-[acyl-carrier-protein] reductase (n-C12:1), EC 1.1.1.100
   H+ + NADPH + 3-oxo-cis-dodec-5-enoyl-[acyl-carrier protein] <=> NADP + (R)-3-hydroxy-cis-dodec-5-enoyl-[acyl-carrier protein]  (cytosol)
   Genes: CP136423_1_2054

46. 3-hydroxyacyl-[acyl-carrier-protein] dehydratase (n-C12:1), EC 4.2.1.59
   (R)-3-hydroxy-cis-dodec-5-enoyl-[acyl-carrier protein] => H2O + trans-3-cis-5-dodecenoyl-[acyl-carrier protein]  (cytosol)

47. enoyl-[acyl-carrier-protein] reductase (NADH) (n-C12:1), EC 1.3.1.9
   H+ + NADH + trans-3-cis-5-dodecenoyl-[acyl-carrier protein] <=> NAD + cis-dodec-5-enoyl-[acyl-carrier protein]  (cytosol)
   Genes: CP136423_1_1333

48. 3-oxoacyl-[acyl-carrier-protein] reductase (n-C14:1), EC 1.1.1.100
   H+ + NADPH + 3-oxo-cis-myristol-7-eoyl-[acyl-carrier protein] <=> NADP + (R)-3-hydroxy-cis-myristol-7-eoyl-[acyl-carrier protein]  (cytosol)
   Genes: CP136423_1_2054

49. 3-hydroxyacyl-[acyl-carrier-protein] dehydratase (n-C14:1), EC 4.2.1.59
   (R)-3-hydroxy-cis-myristol-7-eoyl-[acyl-carrier protein] => H2O + trans-3-cis-7-myristoleoyl-[acyl-carrier protein]  (cytosol)

50. enoyl-[acyl-carrier-protein] reductase (NADH) (n-C14:1), EC 1.3.1.9
   H+ + NADH + trans-3-cis-7-myristoleoyl-[acyl-carrier protein] <=> NAD + Tetradecenoyl-ACP  (cytosol)
   Genes: CP136423_1_1333

51. 3-oxoacyl-[acyl-carrier-protein] reductase (n-C16:1), EC 1.1.1.100
   H+ + NADPH + 3-oxo-cis-palm-9-eoyl-[acyl-carrier protein] <=> NADP + (R)-3-hydroxy-cis-palm-9-eoyl-[acyl-carrier protein]  (cytosol)
   Genes: CP136423_1_2054

52. 3-hydroxyacyl-[acyl-carrier-protein] dehydratase (n-C16:1), EC 4.2.1.59
   (R)-3-hydroxy-cis-palm-9-eoyl-[acyl-carrier protein] => H2O + trans-3-cis-9-palmitoleoyl-[acyl-carrier protein]  (cytosol)

53. enoyl-[acyl-carrier-protein] reductase (NADH) (n-C16:1), EC 1.3.1.9
   H+ + NADH + trans-3-cis-9-palmitoleoyl-[acyl-carrier protein] <=> NAD + Hexadecenoyl-ACP  (cytosol)
   Genes: CP136423_1_1333

54. 3-oxoacyl-[acyl-carrier-protein] reductase (n-C18:0), EC 1.1.1.100
   H+ + NADPH + 3-Oxooctadecanoyl-[acyl-carrier protein] <=> NADP + R-3-Hydroxyoctadecanoyl-acyl-carrierprotein-  (cytosol)
   Genes: CP136423_1_2054

55. 3-hydroxyacyl-[acyl-carrier-protein] dehydratase (n-C18:0), EC 4.2.1.59
   R-3-Hydroxyoctadecanoyl-acyl-carrierprotein- => H2O + trans-octadec-2-enoyl-[acyl-carrier protein]  (cytosol)

56. 3-oxoacyl-[acyl-carrier-protein] reductase (n-C18:1), EC 1.1.1.100
   H+ + NADPH + 3-oxo-cis-vacc-11-enoyl-[acyl-carrier protein] <=> NADP + (R)-3-hydroxy-cis-vacc-11-enoyl-[acyl-carrier protein]  (cytosol)
   Genes: CP136423_1_2054

57. 3-hydroxyacyl-[acyl-carrier-protein] dehydratase (n-C18:1), EC 4.2.1.59
   (R)-3-hydroxy-cis-vacc-11-enoyl-[acyl-carrier protein] => H2O + trans-3-cis-11-vacceoyl-[acyl-carrier protein]  (cytosol)

58. enoyl-[acyl-carrier-protein] reductase (NADH) (n-C18:1), EC 1.3.1.9
   H+ + NADH + trans-3-cis-11-vacceoyl-[acyl-carrier protein] <=> NAD + Octadecenoyl-ACP  (cytosol)
   Genes: CP136423_1_1333

Genes: CP136423_1_1333, CP136423_1_2054